yeast-GEM (sys-bio/antimony): Riboflavin metabolism
Organism: an organism or community that the file does not name
6 reactions and 9 genes.
The model file names no subsystems; reactions are grouped by the subsystem or pathway that their identifiers have in BiGG, VMH, KEGG or MetaCyc, so a group may be only a fragment of its pathway.

- 2,5-diamino-4-hydroxy-6-(5-phosphoribosylamino)pyrimidine + H+ + NADPH -> 2,5-diamino-6-(5-phosphono)ribitylamino-4(3H)-pyrimidinone + NADP(+) in the cytoplasm. 2,5-diamino-6-ribosylamino-4(3H)-pyrimidinone 5'-phosphate reductase (NADPH) (EC 1.1.1.302), encoded by RIB7. PMID 9068650. KEGG R09376; MetaNetX MNXR112804.
- 2,5-diamino-6-(5-phosphono)ribitylamino-4(3H)-pyrimidinone + H+ + H2O -> 5-amino-6-(5-phosphoribitylamino)uracil + ammonium in the cytoplasm. 2,5-diamino-6-ribitylamino-4(3H)-pyrimidinone 5'-phosphate deaminase (EC 3.5.4.26, 5.4.99.28), encoded by RIB2. PMID 9068650. KEGG R09377; MetaNetX MNXR112805. KEGG ID curated (PR #220)
- FMN + H2O -> phosphate + riboflavin in the extracellular. acid phosphatase (secreted) (EC 3.1.3.2), encoded by PHO5 or PHO11 or PHO3 or PHO12. PMID 13405892. KEGG R00548; MetaNetX MNXR95393.
- ATP + riboflavin -> ADP + FMN + H+ in the mitochondrion. riboflavin kinase (EC 2.7.1.26), encoded by FMN1. KEGG R00549; MetaNetX MNXR103429.
- ATP + FMN + H+ -> diphosphate + FAD in the mitochondrion. FMN adenylyltransferase, encoded by FAD1. KEGG R00161; MetaNetX MNXR95501.
- FMN + H2O <-> phosphate + riboflavin in the cytoplasm. riboflavin-5-phosphate phosphohydrolase (EC 3.1.3.2), encoded by DIA3. KEGG R00548; MetaNetX MNXR95393. added after new annotation (PR #142)